Reactions with no subsystem in Yarrowia lipolytica (part 2 of 4)
Subsystem of v4.1.2 (Halion1/dFBA-Y.lipo), a genome-scale metabolic model of Yarrowia lipolytica. It holds 679 reactions and 183 genes.

- H+ [vacuole] + L-leucine [cytoplasm] => H+ [cytoplasm] + L-leucine [vacuole]. L-leucine transport, vacuoluar, encoded by YALI0F30063g. PMID 11274162. Reaction included due to orthology and bidirectional BLAST with S. cerevisiae gene, added by getModelFromHomology
- H+ [extracellular] + L-lysine [extracellular] <=> H+ [cytoplasm] + L-lysine [cytoplasm]. L-lysine transport, encoded by YALI0B09537g or YALI0B16522g or YALI0B19338g or YALI0B19492g or YALI0B19800g or YALI0C09889g or YALI0C17237g or YALI0E10219g or YALI0F19866g. Reaction included due to orthology with S. cerevisiae gene, added by getModelFromHomology
- L-lysine [cytoplasm] => L-lysine [mitochondrion]. lysine transport, no gene assigned. Modeling reaction required for intercellular transport, gene unknown
- H+ [extracellular] + L-methionine [extracellular] <=> H+ [cytoplasm] + L-methionine [cytoplasm]. L-methionine transport, encoded by YALI0B16522g or YALI0B19492g or YALI0B19800g or YALI0C09889g or YALI0C17237g or YALI0E10219g or YALI0F19866g or YALI0F25795g. Reaction included due to orthology and bidirectional BLAST with S. cerevisiae gene, added by getModelFromHomology
- H+ [extracellular] + L-phenylalanine [extracellular] <=> H+ [cytoplasm] + L-phenylalanine [cytoplasm]. L-phenylalanine transport, encoded by YALI0B16522g or YALI0B19492g or YALI0B19800g or YALI0C09889g or YALI0C17237g or YALI0E10219g or YALI0F19866g. Reaction included due to orthology and bidirectional BLAST with S. cerevisiae gene, added by getModelFromHomology
- L-phenylalanine [cytoplasm] => L-phenylalanine [mitochondrion]. phenylalanine transport, no gene assigned. Modeling reaction required for intercellular transport, gene unknown
- H+ [extracellular] + L-proline [extracellular] <=> H+ [cytoplasm] + L-proline [cytoplasm]. L-proline transport, encoded by YALI0B09537g or YALI0B16522g or YALI0B19492g or YALI0B19800g or YALI0C09889g or YALI0C17237g or YALI0D15422g or YALI0E10219g or YALI0F19866g. Reaction included due to orthology and bidirectional BLAST with S. cerevisiae gene, added by getModelFromHomology
- L-proline [cytoplasm] <=> L-proline [mitochondrion]. L-proline transport, no gene assigned. Modeling reaction required for intercellular transport, gene unknown
- H+ [extracellular] + L-serine [extracellular] <=> H+ [cytoplasm] + L-serine [cytoplasm]. L-serine transport, encoded by YALI0B16522g or YALI0B19492g or YALI0B19800g or YALI0C00451g or YALI0C09889g or YALI0C17237g or YALI0D15422g or YALI0E10219g or YALI0E20713g or YALI0F19866g. Reaction included due to orthology with S. cerevisiae gene, added by getModelFromHomology
- L-serine [cytoplasm] <=> L-serine [endoplasmic reticulum]. L-serine transport, no gene assigned. Modeling reaction required for intercellular transport, gene unknown
- L-serine [cytoplasm] <=> L-serine [mitochondrion]. serine transport, no gene assigned. Modeling reaction required for intercellular transport, gene unknown
- L-serine [cytoplasm] <=> L-serine [endoplasmic reticulum membrane]. L-serine transport, cytoplasm-ER membrane, no gene assigned. Modeling reaction required for intercellular transport, gene unknown
- H+ [extracellular] + L-threonine [extracellular] <=> H+ [cytoplasm] + L-threonine [cytoplasm]. L-threonine transport, encoded by YALI0B16522g or YALI0B19492g or YALI0B19800g or YALI0C09889g or YALI0C17237g or YALI0E10219g or YALI0F19866g. PMID 9489675. Reaction included due to orthology and bidirectional BLAST with S. cerevisiae gene, added by getModelFromHomology
- L-threonine [cytoplasm] => L-threonine [mitochondrion]. threonine transport, no gene assigned. Modeling reaction required for intercellular transport, gene unknown
- H+ [extracellular] + L-tryptophan [extracellular] <=> H+ [cytoplasm] + L-tryptophan [cytoplasm]. L-tryptophan transport, encoded by YALI0B16522g or YALI0B19492g or YALI0B19800g or YALI0C09889g or YALI0C17237g or YALI0E10219g or YALI0F19866g. PMID 9573211. Reaction included due to orthology and bidirectional BLAST with S. cerevisiae gene, added by getModelFromHomology
- L-tryptophan [cytoplasm] => L-tryptophan [mitochondrion]. tryptophan transport, no gene assigned. Modeling reaction required for intercellular transport, gene unknown
- H+ [extracellular] + L-tyrosine [extracellular] <=> H+ [cytoplasm] + L-tyrosine [cytoplasm]. L-tyrosine transport, encoded by YALI0B16522g or YALI0B19492g or YALI0B19800g or YALI0C09889g or YALI0C17237g or YALI0E10219g or YALI0F19866g. Reaction included due to orthology and bidirectional BLAST with S. cerevisiae gene, added by getModelFromHomology
- H+ [vacuole] + L-tyrosine [cytoplasm] => H+ [cytoplasm] + L-tyrosine [vacuole]. L-tyrosine transport, encoded by YALI0F30063g. PMID 15572352. Reaction included due to orthology and bidirectional BLAST with S. cerevisiae gene, added by getModelFromHomology
- L-tyrosine [cytoplasm] => L-tyrosine [mitochondrion]. tyrosine transport, no gene assigned. Modeling reaction required for intercellular transport, gene unknown
- L-tyrosine [cytoplasm] <=> L-tyrosine [peroxisome]. tyrosine transport, no gene assigned. Modeling reaction required for intercellular transport, gene unknown
- H+ [extracellular] + L-valine [extracellular] <=> H+ [cytoplasm] + L-valine [cytoplasm]. L-valine transport, encoded by YALI0B16522g or YALI0B19492g or YALI0B19800g or YALI0C09889g or YALI0C17237g or YALI0E10219g or YALI0F19866g. Reaction included due to orthology and bidirectional BLAST with S. cerevisiae gene, added by getModelFromHomology
- L-valine [cytoplasm] <=> L-valine [mitochondrion]. valine transport, no gene assigned. Modeling reaction required for intercellular transport, gene unknown
- lanosterol [extracellular] <=> lanosterol [cytoplasm]. lanosterol transport, encoded by YALI0E14729g or YALI0F17996g or YALI0D25828g or YALI0B02544g or YALI0C20265g or YALI0B12980g. PMID 12077145. Reaction curated in iYali4.0
- lanosterol [cytoplasm] <=> lanosterol [endoplasmic reticulum membrane]. lanosterol transport, cytoplasm-ER membrane, no gene assigned. Modeling reaction required for intercellular transport, gene unknown
- lanosterol [endoplasmic reticulum membrane] <=> lanosterol [lipid particle]. lanosterol transport, ER membrane-lipid particle, no gene assigned. Modeling reaction required for intercellular transport, gene unknown
- H+ [extracellular] + maltose [extracellular] => H+ [cytoplasm] + maltose [cytoplasm]. maltose transport, encoded by YALI0A14212g or YALI0B00396g. PMID 7483839. Reaction included due to orthology with S. cerevisiae gene, added by getModelFromHomology
- NAD [cytoplasm] => NAD [mitochondrion]. NAD transport, encoded by YALI0E16478g. PMID 16291748, 9169870. Reaction included due to orthology and bidirectional BLAST with S. cerevisiae gene, added by getModelFromHomology
- dAMP [mitochondrion] + NAD [cytoplasm] => dAMP [cytoplasm] + NAD [mitochondrion]. NAD transport, encoded by YALI0E16478g. PMID 16291748. Reaction included due to orthology and bidirectional BLAST with S. cerevisiae gene, added by getModelFromHomology
- ATP + dAMP <=> ADP + dADP in the cytoplasm. deoxyadenylate kinase, encoded by YALI0F09339g. Identified by MENECO to produce biomass components
- dADP [cytoplasm] <=> dADP [nucleus]. dADP transport, no gene assigned. Modeling reaction required for intercellular transport, gene unknown
- AMP [mitochondrion] + NAD [cytoplasm] => AMP [cytoplasm] + NAD [mitochondrion]. NAD transport, encoded by YALI0E16478g. PMID 16291748. Reaction included due to orthology and bidirectional BLAST with S. cerevisiae gene, added by getModelFromHomology
- dGMP [mitochondrion] + NAD [cytoplasm] => dGMP [cytoplasm] + NAD [mitochondrion]. NAD transport, encoded by YALI0E16478g. PMID 16291748. Reaction included due to orthology and bidirectional BLAST with S. cerevisiae gene, added by getModelFromHomology
- nicotinate [extracellular] <=> nicotinate [cytoplasm]. nicotinate transport, encoded by YALI0F21109g or YALI0E27247g or YALI0F19536g or YALI0C08569g or YALI0D10043g or YALI0F28193g or YALI0E20273g or YALI0D12100g or YALI0C02783g or YALI0E20471g or YALI0F05984g or YALI0F28369g. PMID 10869563. Reaction curated in iYali4.0
- H+ [cytoplasm] + ornithine [mitochondrion] => H+ [mitochondrion] + ornithine [cytoplasm]. ornithine transport, encoded by YALI0D06798g or YALI0A20988g. PMID 10428783. Identified by MENECO to produce biomass components
- H+ [extracellular] + ornithine [extracellular] <=> H+ [cytoplasm] + ornithine [cytoplasm]. orntithine transport, encoded by YALI0B16522g or YALI0B19338g or YALI0B19492g or YALI0B19800g or YALI0C00451g or YALI0C09889g or YALI0C17237g or YALI0E10219g or YALI0F19866g. Reaction included due to orthology with S. cerevisiae gene, added by getModelFromHomology
- H+ [cytoplasm] + oxaloacetate [cytoplasm] => H+ [mitochondrion] + oxaloacetate [mitochondrion]. oxaloacetate transport, encoded by YALI0E04048g. Reaction included due to orthology and bidirectional BLAST with S. cerevisiae gene, added by getModelFromHomology
- H+ [extracellular] + (R)-pantothenate [extracellular] <=> (R)-pantothenate [cytoplasm] + H+ [cytoplasm]. pantothenate transport, encoded by YALI0F06842g. Reaction included due to bidirectional BLAST with S. cerevisiae gene, added by getModelFromHomology
- pentaprenyl diphosphate [cytoplasm] <=> pentaprenyl diphosphate [mitochondrion]. pentaprenyl diphosphate transport, no gene assigned. PMID 11583838. Modeling reaction required for intercellular transport, gene unknown
- H+ [extracellular] + phosphate [extracellular] <=> H+ [cytoplasm] + phosphate [cytoplasm]. phosphate transport, encoded by YALI0A15125g or YALI0A21307g or YALI0E23859g or YALI0E31064g. Reaction included due to orthology and bidirectional BLAST with S. cerevisiae gene, added by getModelFromHomology
- H+ [cytoplasm] + phosphate [cytoplasm] => H+ [mitochondrion] + phosphate [mitochondrion]. phosphate transport, encoded by YALI0C05753g or YALI0F14223g. Reaction included due to orthology with S. cerevisiae gene, added by getModelFromHomology
- H+ [extracellular] + potassium [extracellular] <=> H+ [cytoplasm] + potassium [cytoplasm]. potassium transport, encoded by YALI0B17864g. PMID 3043197. Reaction included due to orthology and bidirectional BLAST with S. cerevisiae gene, added by getModelFromHomology
- H+ [cytoplasm] + putrescine [extracellular] <=> H+ [extracellular] + putrescine [cytoplasm]. putrescine transport, encoded by YALI0A15576g or YALI0F07062g. PMID 9920864. Reaction included due to orthology with S. cerevisiae gene, added by getModelFromHomology
- H+ [vacuole] + putrescine [cytoplasm] <=> H+ [cytoplasm] + putrescine [vacuole]. putrescine transport, encoded by YALI0A15576g or YALI0F07062g. PMID 11171066. Reaction included due to orthology with S. cerevisiae gene, added by getModelFromHomology
- H+ [extracellular] + pyridoxine [extracellular] <=> H+ [cytoplasm] + pyridoxine [cytoplasm]. pyridoxine symport, encoded by YALI0D07392g. PMID 12649274. Reaction included due to orthology with S. cerevisiae gene, added by getModelFromHomology
- H+ [extracellular] + S-adenosyl-L-methionine [extracellular] => H+ [cytoplasm] + S-adenosyl-L-methionine [cytoplasm]. S-adenosyl-L-methionine transport, encoded by YALI0B16522g or YALI0B19492g or YALI0B19800g or YALI0C09889g or YALI0C17237g or YALI0E10219g or YALI0F19866g. Reaction included due to bidirectional BLAST with S. cerevisiae gene, added by getModelFromHomology
- 2-(3-amino-3-carboxypropyl)-L-histidine + S-adenosyl-L-methionine => 2-[3-carboxy-3-(methylammonio)propyl]-L-histidine + H+ + S-adenosyl-L-homocysteine in the cytoplasm. diphthine synthase (EC 2.1.1.314), encoded by YALI0F17138g. PMID 1508200. Reaction included due to orthology and bidirectional BLAST with S. cerevisiae gene, added by getModelFromHomology
- nicotinamide + S-adenosyl-L-methionine => 1-methylnicotinamide + S-adenosyl-L-homocysteine in the cytoplasm. nicotinamide N-methyltransferase (EC 2.1.1.-), encoded by YALI0A09636g. PMID 12736687. Reaction included due to orthology and bidirectional BLAST with S. cerevisiae gene, added by getModelFromHomology
- S-adenosyl-L-methionine [cytoplasm] <=> S-adenosyl-L-methionine [mitochondrion]. S-adenosyl-L-methionine transport, encoded by YALI0C19195g. PMID 14609944. Reaction included due to orthology and bidirectional BLAST with S. cerevisiae gene, added by getModelFromHomology
- S-adenosyl-L-methionine [cytoplasm] <=> S-adenosyl-L-methionine [endoplasmic reticulum membrane]. S-adenosyl-L-methionine transport, cytoplasm-ER membrane, no gene assigned. Modeling reaction required for intercellular transport, gene unknown
- H+ [extracellular] + S-methyl-L-methionine [extracellular] => H+ [cytoplasm] + S-methyl-L-methionine [cytoplasm]. S-methylmethionine permease, encoded by YALI0B16522g or YALI0B19800g or YALI0C09889g. Reaction included due to bidirectional BLAST with S. cerevisiae gene, added by getModelFromHomology
- H+ [extracellular] + sodium [cytoplasm] <=> H+ [cytoplasm] + sodium [extracellular]. sodium proton antiporter, encoded by YALI0C00759g or YALI0E02156g. Reaction included due to orthology with S. cerevisiae gene, added by getModelFromHomology
- H+ [cytoplasm] + spermidine [extracellular] <=> H+ [extracellular] + spermidine [cytoplasm]. spermidine transport, encoded by YALI0A15576g or YALI0B04202g or YALI0B16522g or YALI0B19492g or YALI0B19800g or YALI0C07678g or YALI0C09889g or YALI0C15807g or YALI0C17237g or YALI0E10219g or YALI0F07062g or YALI0F19866g. PMID 17218313, 9920864. Reaction included due to orthology with S. cerevisiae gene, added by getModelFromHomology
- H2O [cytoplasm] + spermidine [cytoplasm] + ubiquinone-6 [mitochondrion] => 4-aminobutanal [cytoplasm] + trimethylenediamine [cytoplasm] + ubiquinol-6 [mitochondrion]. deoxyhypusine synthase, cytosolic/mitochondrial (EC 2.5.1.46), encoded by YALI0B00726g. Reaction included due to orthology and bidirectional BLAST with S. cerevisiae gene, added by getModelFromHomology
- 4-aminobutanal [cytoplasm] <=> 4-aminobutanal [mitochondrion]. 4-aminobutanal transport, no gene assigned. Modeling reaction required for intercellular transport, gene unknown
- H+ [vacuole] + spermidine [cytoplasm] <=> H+ [cytoplasm] + spermidine [vacuole]. spermidine transport, encoded by YALI0A15576g or YALI0F07062g. PMID 11171066. Reaction included due to orthology with S. cerevisiae gene, added by getModelFromHomology
- H+ [cytoplasm] + spermine [extracellular] <=> H+ [extracellular] + spermine [cytoplasm]. spermine transport, encoded by YALI0A15576g or YALI0B21142g or YALI0F07062g. PMID 9920864. Reaction included due to orthology with S. cerevisiae gene, added by getModelFromHomology
- H+ [vacuole] + spermine [cytoplasm] <=> H+ [cytoplasm] + spermine [vacuole]. spermine transport, encoded by YALI0A15576g or YALI0B21142g or YALI0F07062g. PMID 11171066. Reaction included due to orthology with S. cerevisiae gene, added by getModelFromHomology
- sulphate [extracellular] => sulphate [cytoplasm]. sulfate uniport, encoded by YALI0B17930g. Reaction included due to orthology and bidirectional BLAST with S. cerevisiae gene, added by getModelFromHomology
- taurine [cytoplasm] <=> taurine [extracellular]. taurine transport, no gene assigned. PMID 8293962. Modeling reaction required for intercellular transport, gene unknown
- TDP [cytoplasm] => TDP [mitochondrion]. thiamine diphosphate transport, encoded by YALI0F20262g. PMID 12411483. Reaction included due to orthology with S. cerevisiae gene, added by getModelFromHomology
- H+ [extracellular] + thiamine [extracellular] => H+ [cytoplasm] + thiamine [cytoplasm]. thiamine transport, encoded by YALI0D19756g. Reaction curated in iYali4.0
- UDP-D-galactose [cytoplasm] => UDP-D-galactose [Golgi]. UDPgalactose transport, encoded by YALI0E22957g. PMID 11284009. Reaction included due to orthology with S. cerevisiae gene, added by getModelFromHomology
- H+ [extracellular] + uracil [extracellular] => H+ [cytoplasm] + uracil [cytoplasm]. uracil transport, encoded by YALI0D05621g. Reaction included due to orthology and bidirectional BLAST with S. cerevisiae gene, added by getModelFromHomology
- ribose-5-phosphate + uracil <=> H2O + pseudouridine 5'-phosphate in the cytoplasm. yUMP synthetase (EC 5.4.99.-, 5.4.99.25, 5.4.99.44, 5.4.99.45), encoded by YALI0C12749g or YALI0D25234g or YALI0F18216g.
- 2 H+ [extracellular] + urea [extracellular] <=> 2 H+ [cytoplasm] + urea [cytoplasm]. urea transport, encoded by YALI0B04202g or YALI0C15807g. Reaction included due to orthology and bidirectional BLAST with S. cerevisiae gene, added by getModelFromHomology
- H+ [extracellular] + uridine [extracellular] => H+ [cytoplasm] + uridine [cytoplasm]. uridine transport, encoded by YALI0D05621g. PMID 10827169. Reaction included due to orthology and bidirectional BLAST with S. cerevisiae gene, added by getModelFromHomology
- FMN [mitochondrion] + H+ [cytoplasm] + UMP [mitochondrion] + UTP [cytoplasm] => FMN [cytoplasm] + H+ [mitochondrion] + UMP [cytoplasm] + UTP [mitochondrion]. UTP transport, encoded by YALI0F05500g. PMID 16844075. Reaction included due to orthology and bidirectional BLAST with S. cerevisiae gene, added by getModelFromHomology
- UMP [cytoplasm] <=> UMP [nucleus]. UMP transport, no gene assigned. Modeling reaction required for intercellular transport, gene unknown
- 2 H+ [cytoplasm] + UMP [mitochondrion] + UTP [cytoplasm] => 2 H+ [mitochondrion] + UMP [cytoplasm] + UTP [mitochondrion]. UTP/UMP antiport, encoded by YALI0F05500g. PMID 16194150. Reaction included due to orthology and bidirectional BLAST with S. cerevisiae gene, added by getModelFromHomology
- H2O [extracellular] <=> H2O [cytoplasm]. water diffusion, encoded by YALI0F01210g. PMID 9765289. Reaction included due to bidirectional BLAST with S. cerevisiae gene, added by getModelFromHomology
- (1-3)-beta-D-glucan [cell envelope] <=> (1-3)-beta-D-glucan [cytoplasm]. (1-3)-beta-D-glucan transport, no gene assigned. Modeling reaction required for intercellular transport, gene unknown
- 1D-myo-inositol 1-phosphate [endoplasmic reticulum] <=> 1D-myo-inositol 1-phosphate [cytoplasm]. 1D-myo-inositol 1-phosphate transport, no gene assigned. Modeling reaction required for intercellular transport, gene unknown
- 7-phospho-2-dehydro-3-deoxy-D-arabino-heptonic acid [cytoplasm] <=> 7-phospho-2-dehydro-3-deoxy-D-arabino-heptonic acid [mitochondrion]. 2-dehydro-3-deoxy-D-arabino-heptonate7-phohsphate transport, no gene assigned. Modeling reaction required for intercellular transport, gene unknown
- 2-dehydropantoate [cytoplasm] <=> 2-dehydropantoate [mitochondrion]. 2-dehydropantoate transport, no gene assigned. Modeling reaction required for intercellular transport, gene unknown
- 2-isopropylmalate [cytoplasm] <=> 2-isopropylmalate [extracellular]. 2-isopropylmalate transport, no gene assigned. Modeling reaction required for intercellular transport, gene unknown
- 2-isopropylmalate [cytoplasm] <=> 2-isopropylmalate [mitochondrion]. 2-isopropylmalate transport, no gene assigned. Modeling reaction required for intercellular transport, gene unknown
- 2-methylbutanol [cytoplasm] <=> 2-methylbutanol [extracellular]. 2-methyl-1-butanol transport, no gene assigned. Modeling reaction required for intercellular transport, gene unknown
- 2-methylbutanol [cytoplasm] <=> 2-methylbutanol [mitochondrion]. 2-methyl-1-butanol transport, no gene assigned. Modeling reaction required for intercellular transport, gene unknown
- 2-methylbutanal [cytoplasm] <=> 2-methylbutanal [extracellular]. 2-methylbutanal transport, no gene assigned. Modeling reaction required for intercellular transport, gene unknown
- 2-methylbutanal [cytoplasm] <=> 2-methylbutanal [mitochondrion]. 2-methylbutanal transport, no gene assigned. Modeling reaction required for intercellular transport, gene unknown
- isobutyraldehyde [cytoplasm] <=> isobutyraldehyde [extracellular]. 2-methylpropanal transport, no gene assigned. Modeling reaction required for intercellular transport, gene unknown
- isobutyraldehyde [cytoplasm] <=> isobutyraldehyde [mitochondrion]. 2-methylpropanal transport, no gene assigned. Modeling reaction required for intercellular transport, gene unknown
- 2-oxobutanoate [cytoplasm] <=> 2-oxobutanoate [mitochondrion]. 2-oxobutanoate transporter, no gene assigned. Modeling reaction required for intercellular transport, gene unknown
- 2-phenylethanol [extracellular] <=> 2-phenylethanol [cytoplasm]. 2-phenylethanol transport, no gene assigned. Modeling reaction required for intercellular transport, gene unknown
- 2-phenylethanol [mitochondrion] <=> 2-phenylethanol [cytoplasm]. 2-phenylethanol transport, no gene assigned. Modeling reaction required for intercellular transport, gene unknown
- (2S)-2-isopropyl-3-oxosuccinate [cytoplasm] <=> (2S)-2-isopropyl-3-oxosuccinate [mitochondrion]. 3-carboxy-4-methyl-2-oxopentanoate transport, no gene assigned. Modeling reaction required for intercellular transport, gene unknown
- (S)-3-methyl-2-oxopentanoate [cytoplasm] <=> (S)-3-methyl-2-oxopentanoate [mitochondrion]. 3-methyl-2-oxopentanoate transport, no gene assigned. Modeling reaction required for intercellular transport, gene unknown
- 3-methylbutanal [cytoplasm] <=> 3-methylbutanal [extracellular]. 3-methylbutanal transport, no gene assigned. Modeling reaction required for intercellular transport, gene unknown
- 3-methylbutanal [cytoplasm] <=> 3-methylbutanal [mitochondrion]. 3-methylbutanal transport, no gene assigned. Modeling reaction required for intercellular transport, gene unknown
- 3-hexaprenyl-4-hydroxybenzoic acid [cytoplasm] <=> 3-hexaprenyl-4-hydroxybenzoic acid [mitochondrion]. 3-octaprenyl-4-hydroxybenzoate transport, no gene assigned. Modeling reaction required for intercellular transport, gene unknown
- 4-hydroxy-2-oxoglutarate [cytoplasm] <=> 4-hydroxy-2-oxoglutarate [mitochondrion]. 4-hydroxy-2-oxoglutarate transport, no gene assigned. Modeling reaction required for intercellular transport, gene unknown
- 4-hydroxy-2-oxoglutarate [cytoplasm] <=> 4-hydroxy-2-oxoglutarate [peroxisome]. 4-hydroxy-2-oxoglutarate transport, no gene assigned. Modeling reaction required for intercellular transport, gene unknown
- 4-hydroxybenzoate [cytoplasm] <=> 4-hydroxybenzoate [mitochondrion]. 4-hydroxybenzoate transport, no gene assigned. Modeling reaction required for intercellular transport, gene unknown
- 7,8-diaminononanoate [extracellular] <=> 7,8-diaminononanoate [cytoplasm]. 7,8-diaminononanoate transport, no gene assigned. Modeling reaction required for intercellular transport, gene unknown
- acetaldehyde [mitochondrion] <=> acetaldehyde [cytoplasm]. acetaldehyde transport, no gene assigned. Modeling reaction required for intercellular transport, gene unknown
- acetaldehyde [extracellular] <=> acetaldehyde [cytoplasm]. acetaldehyde transport, no gene assigned. Modeling reaction required for intercellular transport, gene unknown
- O-acetylcarnitine [peroxisome] => O-acetylcarnitine [cytoplasm]. acetylcarnitine transport, no gene assigned. Modeling reaction required for intercellular transport, gene unknown
- ADP [cytoplasm] <=> ADP [nucleus]. ADP transport, no gene assigned. Modeling reaction required for intercellular transport, gene unknown
- ADP [cytoplasm] <=> ADP [endoplasmic reticulum]. ADP transport, no gene assigned. Modeling reaction required for intercellular transport, gene unknown
- AMP [nucleus] <=> AMP [cytoplasm]. AMP transport, no gene assigned. Modeling reaction required for intercellular transport, gene unknown
- ATP [cytoplasm] <=> ATP [nucleus]. ATP diffusion, no gene assigned. Modeling reaction required for intercellular transport, gene unknown
- ATP [cytoplasm] <=> ATP [endoplasmic reticulum]. ATP transport, no gene assigned. Modeling reaction required for intercellular transport, gene unknown
- carbon dioxide + H2O <=> H+ + bicarbonate in the mitochondrion. bicarbonate formation, no gene assigned. Manual curation
- H2O + carbon dioxide <=> H+ + bicarbonate in the nucleus. bicarbonate formation, no gene assigned. Manual curation
- bicarbonate [cytoplasm] <=> bicarbonate [nucleus]. bicarbonate transport, no gene assigned. Modeling reaction required for intercellular transport, gene unknown
- carbon dioxide + H2O <=> bicarbonate + H+ in the cytoplasm. bicarbonate formation, no gene assigned. Manual curation
- H2O + carbon dioxide <=> H+ + bicarbonate in the extracellular. bicarbonate formation, no gene assigned. Manual curation
- ceramide-1 (C24) [Golgi] <=> ceramide-1 (C24) [endoplasmic reticulum]. ceramide transport, no gene assigned. Modeling reaction required for intercellular transport, gene unknown
- ceramide-1 (C24) + H+ + NADPH + oxygen => ceramide-2' (C24) + H2O + NADP(+) in the endoplasmic reticulum. ceramide-1 hydroxylase (24C) (EC 1.-.-.-), encoded by YALI0F12749g. PMID 18296751, 9368039. Reaction included due to orthology and bidirectional BLAST with S. cerevisiae gene, added by getModelFromHomology
- ceramide-2' (C24) [endoplasmic reticulum] <=> ceramide-2' (C24) [Golgi]. ceramide-2' (sphinganine:n-C24:0OH) transport, no gene assigned. PMID 12484746. Modeling reaction required for intercellular transport, gene unknown
- NADP(+) [cytoplasm] <=> NADP(+) [endoplasmic reticulum]. NADP(+) transport, no gene assigned. Modeling reaction required for intercellular transport, gene unknown
- ceramide-2 (C24) [Golgi] <=> ceramide-2 (C24) [endoplasmic reticulum]. ceramide transport, no gene assigned. Modeling reaction required for intercellular transport, gene unknown
- ceramide-2 (C24) + H+ + NADPH + oxygen => ceramide-3 (C24) + H2O + NADP(+) in the endoplasmic reticulum. ceramide-3 synthase (24C) (EC 1.-.-.-), encoded by YALI0F12749g. PMID 18296751, 9368039. Reaction included due to orthology and bidirectional BLAST with S. cerevisiae gene, added by getModelFromHomology
- ceramide-3 (C24) + H+ + NADPH + oxygen => ceramide-4 (C24) + H2O + NADP(+) in the endoplasmic reticulum. ceramide-4 synthase (24C) (EC 1.-.-.-), encoded by YALI0F12749g. PMID 18296751, 9368039. Reaction included due to orthology and bidirectional BLAST with S. cerevisiae gene, added by getModelFromHomology
- ceramide-4 (C24) [Golgi] <=> ceramide-4 (C24) [endoplasmic reticulum]. ceramide transport, no gene assigned. Modeling reaction required for intercellular transport, gene unknown
- ceramide-3 (C24) [endoplasmic reticulum] <=> ceramide-3 (C24) [Golgi]. ceramide-3 (Phytosphingosine:n-C24:0OH) transport, no gene assigned. PMID 12484746. Modeling reaction required for intercellular transport, gene unknown
- ceramide-1 (C26) [Golgi] <=> ceramide-1 (C26) [endoplasmic reticulum]. ceramide transport, no gene assigned. Modeling reaction required for intercellular transport, gene unknown
- ceramide-1 (C26) + H+ + NADPH + oxygen => ceramide-2' (C26) + H2O + NADP(+) in the endoplasmic reticulum. ceramide-1 hydroxylase (26C) (EC 1.-.-.-), encoded by YALI0F12749g. PMID 18296751, 9368039. Reaction included due to orthology and bidirectional BLAST with S. cerevisiae gene, added by getModelFromHomology
- ceramide-2' (C26) [endoplasmic reticulum] <=> ceramide-2' (C26) [Golgi]. ceramide-2' (sphinganine:n-C26:0OH) transport, no gene assigned. PMID 12484746. Modeling reaction required for intercellular transport, gene unknown
- ceramide-2 (C26) [Golgi] <=> ceramide-2 (C26) [endoplasmic reticulum]. ceramide transport, no gene assigned. Modeling reaction required for intercellular transport, gene unknown
- ceramide-2 (C26) + H+ + NADPH + oxygen => ceramide-3 (C26) + H2O + NADP(+) in the endoplasmic reticulum. ceramide-3 synthase (26C) (EC 1.-.-.-), encoded by YALI0F12749g. PMID 18296751, 9368039. Reaction included due to orthology and bidirectional BLAST with S. cerevisiae gene, added by getModelFromHomology
- ceramide-3 (C26) + H+ + NADPH + oxygen => ceramide-4 (C26) + H2O + NADP(+) in the endoplasmic reticulum. ceramide-4 synthase (26C) (EC 1.-.-.-), encoded by YALI0F12749g. PMID 18296751, 9368039. Reaction included due to orthology and bidirectional BLAST with S. cerevisiae gene, added by getModelFromHomology
- ceramide-4 (C26) [Golgi] <=> ceramide-4 (C26) [endoplasmic reticulum]. ceramide transport, no gene assigned. Modeling reaction required for intercellular transport, gene unknown
- ceramide-3 (C26) [endoplasmic reticulum] <=> ceramide-3 (C26) [Golgi]. ceramide-3 (Phytosphingosine:n-C26:0OH) transport, no gene assigned. PMID 12484746. Modeling reaction required for intercellular transport, gene unknown
- citrate [extracellular] <=> citrate [cytoplasm]. citrate transport, no gene assigned. Modeling reaction required for intercellular transport, gene unknown
- 2-oxoglutarate [cytoplasm] + citrate [mitochondrion] <=> 2-oxoglutarate [mitochondrion] + citrate [cytoplasm]. AKG transporter, mitochonrial, encoded by YALI0B10736g. PMID 20371607. Reaction included due to orthology and bidirectional BLAST with S. cerevisiae gene, added by getModelFromHomology
- 2-oxoadipic acid [mitochondrion] + 2-oxoglutarate [cytoplasm] <=> 2-oxoadipic acid [cytoplasm] + 2-oxoglutarate [mitochondrion]. 2-oxoadipate and 2-oxoglutarate transport, encoded by YALI0D02629g. PMID 16844075, 11013234. Reaction included due to orthology and bidirectional BLAST with S. cerevisiae gene, added by getModelFromHomology
- (S)-malate [cytoplasm] + 2-oxoglutarate [mitochondrion] => (S)-malate [mitochondrion] + 2-oxoglutarate [cytoplasm]. oxoglutarate/malate exchange, encoded by YALI0D02629g. PMID 16844075. Reaction included due to orthology and bidirectional BLAST with S. cerevisiae gene, added by getModelFromHomology
- (S)-malate [mitochondrion] + citrate [cytoplasm] <=> (S)-malate [cytoplasm] + citrate [mitochondrion]. citrate transport, encoded by YALI0F26323g. Reaction included due to orthology and bidirectional BLAST with S. cerevisiae gene, added by getModelFromHomology
- (S)-malate [cytoplasm] + phosphate [mitochondrion] => (S)-malate [mitochondrion] + phosphate [cytoplasm]. malate transport, encoded by YALI0B03344g. Reaction included due to orthology and bidirectional BLAST with S. cerevisiae gene, added by getModelFromHomology
- 2-oxoglutarate [cytoplasm] + (S)-malate [extracellular] <=> (S)-malate [cytoplasm] + 2-oxoglutarate [extracellular]. alpha-ketoglutarate/malate transporter, no gene assigned. Modeling reaction required for intercellular transport, gene unknown
- (S)-malate [extracellular] <=> (S)-malate [cytoplasm]. L-malate transport, encoded by YALI0E32901g or YALI0C15488g. Modeling reaction required for intercellular transport, gene unknown
- (S)-malate [peroxisome] + oxaloacetate [cytoplasm] <=> (S)-malate [cytoplasm] + oxaloacetate [peroxisome]. malate/oxaloacetate shuttle, no gene assigned. Modeling reaction required for intercellular transport, gene unknown
- 2-oxoglutarate [extracellular] <=> 2-oxoglutarate [cytoplasm]. 2-oxoglutarate transport, no gene assigned. Modeling reaction required for intercellular transport, gene unknown
- 2-oxoglutarate + oxygen + taurine => aminoacetaldehyde + carbon dioxide + H+ + succinate + sulphite in the cytoplasm. taurine dioxygenase (EC 1.14.11.-), encoded by YALI0F22825g. PMID 10482536. Reaction included due to orthology and bidirectional BLAST with S. cerevisiae gene, added by getModelFromHomology
- phosphate [mitochondrion] + succinate [cytoplasm] => phosphate [cytoplasm] + succinate [mitochondrion]. succinate transport, encoded by YALI0C15488g. Reaction included due to orthology and bidirectional BLAST with S. cerevisiae gene, added by getModelFromHomology
- fumarate [mitochondrion] + succinate [cytoplasm] => fumarate [cytoplasm] + succinate [mitochondrion]. succinate-fumarate transport, encoded by YALI0E34672g. PMID 9395087. Reaction included due to orthology and bidirectional BLAST with S. cerevisiae gene, added by getModelFromHomology
- fumarate [extracellular] <=> fumarate [cytoplasm]. formate transport, no gene assigned. Modeling reaction required for intercellular transport, gene unknown
- succinate [extracellular] <=> succinate [cytoplasm]. succinate transport, encoded by YALI0C15488g. Modeling reaction required for intercellular transport, gene unknown
- sulphite [cytoplasm] => sulphite [extracellular]. sulfite transport, encoded by YALI0E24167g. PMID 10870099. Reaction included due to orthology with S. cerevisiae gene, added by getModelFromHomology
- 2-oxoglutarate [cytoplasm] <=> 2-oxoglutarate [nucleus]. 2-oxoglutarate transport, no gene assigned. Modeling reaction required for intercellular transport, gene unknown
- 2-oxoglutarate [cytoplasm] <=> 2-oxoglutarate [peroxisome]. AKG transporter, peroxisome, no gene assigned. Modeling reaction required for intercellular transport, gene unknown
- citrate [cytoplasm] + phosphoenolpyruvate [mitochondrion] <=> citrate [mitochondrion] + phosphoenolpyruvate [cytoplasm]. citrate transport, encoded by YALI0F26323g. Reaction included due to orthology and bidirectional BLAST with S. cerevisiae gene, added by getModelFromHomology
- citrate [cytoplasm] + isocitrate [mitochondrion] <=> citrate [mitochondrion] + isocitrate [cytoplasm]. citrate transport, encoded by YALI0F26323g. Reaction included due to orthology and bidirectional BLAST with S. cerevisiae gene, added by getModelFromHomology
- carbon dioxide [cytoplasm] <=> carbon dioxide [endoplasmic reticulum]. CO2 transport, no gene assigned. Modeling reaction required for intercellular transport, gene unknown
- carbon dioxide [nucleus] <=> carbon dioxide [cytoplasm]. CO2 transport, no gene assigned. Modeling reaction required for intercellular transport, gene unknown
- carbon dioxide [cytoplasm] <=> carbon dioxide [peroxisome]. CO2 transport, no gene assigned. Modeling reaction required for intercellular transport, gene unknown
- carbon dioxide [cytoplasm] <=> carbon dioxide [mitochondrion]. CO2 transport, no gene assigned. Modeling reaction required for intercellular transport, gene unknown
- carbon dioxide [cytoplasm] <=> carbon dioxide [extracellular]. CO2 transport, no gene assigned. Modeling reaction required for intercellular transport, gene unknown
- coenzyme A [cytoplasm] <=> coenzyme A [endoplasmic reticulum]. coenzyme A transport, no gene assigned. Modeling reaction required for intercellular transport, gene unknown
- coenzyme A [cytoplasm] <=> coenzyme A [nucleus]. coenzyme A transport, no gene assigned. Modeling reaction required for intercellular transport, gene unknown
- coenzyme A [peroxisome] <=> coenzyme A [cytoplasm]. coenzyme A transport, no gene assigned. Modeling reaction required for intercellular transport, gene unknown
- ATP + CMP => ADP + CDP in the cytoplasm. cytidylate kinase (CMP), encoded by YALI0F09339g. Reaction included due to orthology with S. cerevisiae gene
- CDP [cytoplasm] <=> CDP [nucleus]. CDP transport, no gene assigned. Modeling reaction required for intercellular transport, gene unknown
- CDP [cytoplasm] <=> CDP [endoplasmic reticulum membrane]. CDP transport, cytoplasm-ER membrane, no gene assigned. Modeling reaction required for intercellular transport, gene unknown
- ATP + dCMP <=> ADP + dCDP in the cytoplasm. cytidylate kinase (dCMP), encoded by YALI0F09339g. Reaction included due to orthology with S. cerevisiae gene
- dCDP [cytoplasm] <=> dCDP [nucleus]. dCDP transport, no gene assigned. Modeling reaction required for intercellular transport, gene unknown
- D-arabinose [extracellular] <=> D-arabinose [cytoplasm]. D-arabinose transport, no gene assigned. Modeling reaction required for intercellular transport, gene unknown
- D-arabinose + NAD => D-arabinono-1,4-lactone + H+ + NADH in the cytoplasm. D-arabinose 1-dehydrogenase (NAD) (EC 1.1.1.116), encoded by YALI0F30811g. PMID 17097644. Reaction included due to orthology and bidirectional BLAST with S. cerevisiae gene, added by getModelFromHomology
- D-arabinono-1,4-lactone + oxygen <=> dehydro-D-arabinono-1,4-lactone + hydrogen peroxide in the cytoplasm. D-arabinono-1,4-lactone oxidase (EC 1.1.3.37), encoded by YALI0A21263g. PMID 10508108. Reaction included due to orthology and bidirectional BLAST with S. cerevisiae gene, added by getModelFromHomology
- D-arabinose + NADP(+) => D-arabinono-1,4-lactone + H+ + NADPH in the cytoplasm. D-arabinose 1-dehydrogenase (NADP) (EC 1.1.1.117), encoded by YALI0A15906g or YALI0B07117g or YALI0B21780g or YALI0C09119g or YALI0C13508g or YALI0D04092g or YALI0E18348g or YALI0F06974g.
- D-erythrose 4-phosphate [cytoplasm] <=> D-erythrose 4-phosphate [mitochondrion]. D-erythrose 4-phosphate transport, no gene assigned. Modeling reaction required for intercellular transport, gene unknown
- D-glucitol [extracellular] <=> D-glucitol [cytoplasm]. D-sorbitol transport, no gene assigned. Modeling reaction required for intercellular transport, gene unknown
- D-xylose [extracellular] <=> D-xylose [cytoplasm]. D-xylose transport, no gene assigned. Modeling reaction required for intercellular transport, gene unknown
- deamido-NAD(+) [cytoplasm] <=> deamido-NAD(+) [nucleus]. deamino-NAD+ diffusion, no gene assigned. Modeling reaction required for intercellular transport, gene unknown
- deoxycytidine [extracellular] => deoxycytidine [cytoplasm]. deoxycytidine transport, no gene assigned. Modeling reaction required for intercellular transport, gene unknown
- 2'-deoxyuridine [extracellular] => 2'-deoxyuridine [cytoplasm]. deoxyuridine transport, no gene assigned. Modeling reaction required for intercellular transport, gene unknown
- dGDP [cytoplasm] <=> dGDP [nucleus]. dGDP transport, no gene assigned. Modeling reaction required for intercellular transport, gene unknown
- dihydrofolic acid [cytoplasm] <=> dihydrofolic acid [mitochondrion]. dihydrofolate transport, no gene assigned. Modeling reaction required for intercellular transport, gene unknown